One subsystem of AGORA2 Helicobacter pylori Hp M3, a genome-scale metabolic model of Helicobacter pylori Hp M3, version 2.01: 9 reactions and 18 genes.
Reactions are grouped by the subsystem they have in other AGORA2 strains.

1. Acetyl-CoA:carbon-dioxide ligase (ADP-forming), EC 6.4.1.2
   Acetyl-CoA + Carboxybiotin-carboxyl-carrier protein => Holocarboxylase (biotin covalent bound to Lys residue of apoC) + Malonyl-CoA  (cytoplasm)
   Genes: AYS18_RS03525 and AYS18_RS05940

2. acetate kinase, EC 2.7.2.1
   Acetate + ATP <=> Acetyl phosphate + ADP  (cytoplasm)
   Genes: WP_000404801.1 or AYS18_RS05705

3. phosphotransacetylase, EC 2.3.1.8
   Acetyl-CoA + phosphate <=> Acetyl phosphate + CoA  (cytoplasm)
   Genes: WP_001191509.1 or AYS18_RS05710

4. Acyl-CoA hydrolase
   Acyl coenzyme A + H2O <=> R total + CoA + 2 H+  (cytoplasm)
   Genes: AYS18_RS05195

5. (R)-Acetoin racemase
   (R)-Acetoin <=> (S)-Acetoin  (cytoplasm)
   Genes: WP_000861425.1 or AYS18_RS00605

6. (S)-alpha-hydroxyglutarate dehydrogenase
   NAD+ + (S)-2-Hydroxyglutarate <=> 2-Oxoglutarate + H+ + NADH  (cytoplasm)
   Genes: AYS18_RS01385 or WP_000285087.1

7. alcohol dehydrogenase (glycerol), EC 1.1.1.1
   D-Glyceraldehyde + H+ + NADH <=> Glycerol + NAD+  (cytoplasm)
   Genes: AYS18_RS00545 or AYS18_RS05230

8. Pyruvate-flavodoxin oxidoreductase (EC 1.2.7.-), EC 1.2.7.1
   Acetyl-CoA + CO2 + Reduced ferredoxin <=> CoA + Oxidized ferredoxin + H+ + Pyruvate  (cytoplasm)
   Genes: AYS18_RS06315 or AYS18_RS06330 or AYS18_RS06325 or AYS18_RS06320

9. 2-aceto-2-hydroxybutanoate synthase, EC 2.2.1.6
   2-Oxobutanoate + H+ + Pyruvate => (S)-2-Aceto-2-hydroxybutanoate + CO2  (cytoplasm)
   Genes: WP_001232637.1

Subsystem: Pyruvate metabolism